876091.0 (lanl/friendlyNets): Glycolysis / Gluconeogenesis
Organism: uncultured Oscillibacter sp.
14 reactions and 18 genes.
The model file names no subsystems; reactions are grouped by the subsystem or pathway that their identifiers have in BiGG, VMH, KEGG or MetaCyc, so a group may be only a fragment of its pathway.

1. ATP:oxaloacetate carboxy-lyase (transphosphorylating;phosphoenolpyruvate-forming) (rxn00247_c0), EC 4.1.1.49
   Oxaloacetate + ATP -> CO2 + Phosphoenolpyruvate + ADP  (cytosol)
   Genes: SCJ58033.1

2. 2-phospho-D-glycerate hydro-lyase (phosphoenolpyruvate-forming) (rxn00459_c0), EC 4.2.1.11
   2-Phospho-D-glycerate <-> H2O + Phosphoenolpyruvate  (cytosol)
   Genes: SCJ85808.1

3. D-Glyceraldehyde-3-phosphate:NAD+ oxidoreductase(phosphorylating) (rxn00781_c0), EC 1.2.1.12, 1.2.1.59
   Glyceraldehyde3-phosphate + NAD + Phosphate <-> 1,3-Bisphospho-D-glycerate + NADH + H+  (cytosol)
   Genes: SCJ84474.1 or SCJ87687.1

4. ATP:3-phospho-D-glycerate 1-phosphotransferase (rxn01100_c0), EC 2.7.2.3
   ATP + 3-Phosphoglycerate <-> ADP + 1,3-Bisphospho-D-glycerate  (cytosol)
   Genes: SCJ83684.1

5. beta-D-Glucose 6-phosphate ketol-isomerase (rxn02380_c0), EC 5.3.1.9
   beta-D-Glucose 6-phosphate <-> D-fructose-6-phosphate  (cytosol)
   Genes: SCJ84692.1

6. (S)-Lactate:NAD+ oxidoreductase (rxn00499_c0), EC 1.1.1.27
   NAD + L-Lactate <-> NADH + Pyruvate + H+  (cytosol)
   Genes: SCJ77505.1 or SCJ81984.1

7. ATP:pyruvate 2-O-phosphotransferase (rxn00148_c0), EC 2.7.1.40
   ATP + Pyruvate -> ADP + Phosphoenolpyruvate + H+  (cytosol)
   Genes: SCJ45775.1

8. pyruvate:thiamin diphosphate acetaldehydetransferase (decarboxylating) (rxn00011_c0), EC 1.2.4.1, 2.2.1.6, 4.1.1.1
   Pyruvate + TPP + H+ -> CO2 + 2-Hydroxyethyl-ThPP  (cytosol)
   Genes: SCJ83794.1

9. 2-(alpha-Hydroxyethyl)thiamine diphosphate:lipoamide (rxn02342_c0), EC 1.2.4.1
   Lipoamide + 2-Hydroxyethyl-ThPP <-> TPP + S-Acetyldihydrolipoamide  (cytosol)
   Genes: SCJ83794.1

10. acetyl-CoA:enzyme N6-(dihydrolipoyl)lysine S-acetyltransferase (rxn01871_c0), EC 2.3.1.12
   Dihydrolipoamide + Acetyl-CoA <-> CoA + S-Acetyldihydrolipoamide  (cytosol)
   Genes: SCJ83784.1

11. pyruvate:ferredoxin 2-oxidoreductase (CoA-acetylating) (rxn13974_c0), EC 1.2.7.-, 1.2.7.1
   CoA + Pyruvate + 2 Oxidizedferredoxin -> CO2 + Acetyl-CoA + H+ + 2 Reducedferredoxin  (cytosol)
   Genes: SCJ91593.1 or SCJ91609.1 or SCJ91602.1 or SCJ91585.1

12. D-glyceraldehyde-3-phosphate aldose-ketose-isomerase (rxn00747_c0), EC 5.3.1.1
   Glyceraldehyde3-phosphate <-> Glycerone-phosphate  (cytosol)
   Genes: SCJ83690.1

13. 2-Phospho-D-glycerate 2,3-phosphomutase (rxn01106_c0), EC 5.4.2.1, 5.4.2.11, 5.4.2.12
   2-Phospho-D-glycerate <-> 3-Phosphoglycerate  (cytosol)
   Genes: SCJ89346.1 or SCJ83700.1

14. alpha-D-Glucose 1-phosphate 1,6-phosphomutase (rxn00704_c0), EC 5.4.2.2, 5.4.2.5
   Glucose-1-phosphate -> D-glucose-6-phosphate  (cytosol)